adenine and adenosine salvage III in Phaeodactylum tricornutum
Subsystem of 16bestgem Phaeodactylum tricornutum, a genome-scale metabolic model of Phaeodactylum tricornutum. It holds 4 reactions and 12 genes.

1. Adenosine aminohydrolase (ADENODEAMIN-RXN)
   adenosine + H2O + H+ -> inosine + ammonium  (cytosol)
   Genes: (PHATRDRAFT_43326) or (PHATR_25581 and PHATRDRAFT_7195) or (PHATRDRAFT_22117) or (PHATRDRAFT_31980) or (PHATRDRAFT_7195) or (PHATR_33427) or (PHATRDRAFT_9348) or (PHATRDRAFT_3559)

2. inosine:orthophosphate ribosyltransferase (INOPHOSPHOR-RXN)
   inosine + phosphate <-> hypoxanthine + α-D-ribose-1-phosphate  (cytosol)
   Genes: PHATRDRAFT_15948

3. IMP:pyrophosphate phosphoribosyltransferase (HYPOXANPRIBOSYLTRAN-RXN)
   hypoxanthine + 5-phospho-α-D-ribose 1-diphosphate -> IMP + diphosphate  (cytosol)
   Genes: (PHATRDRAFT_35566) or (PHATRDRAFT_31494) or (PHATRDRAFT_46613)

4. Adenosine:orthophosphate ribosyltransferase (ADENPHOSPHOR-RXN)
   adenosine + phosphate <-> adenine + α-D-ribose-1-phosphate  (cytosol)
   Genes: PHATRDRAFT_15948

Genes: PHATRDRAFT_43326, PHATR_25581, PHATRDRAFT_7195, PHATRDRAFT_22117, PHATRDRAFT_31980, PHATR_33427, PHATRDRAFT_9348, PHATRDRAFT_3559, PHATRDRAFT_15948, PHATRDRAFT_35566, PHATRDRAFT_31494, PHATRDRAFT_46613